Cardiolipin Biosynthesis CL(8:0/16:0/i-16:0/17:0) (SMP0234529)

Organism: Homo sapiens
Category: Metabolite Pathway / Metabolic

Summary
Cardiolipin (CL) is an important component of the inner mitochondrial membrane where it constitutes about 20% of the total lipid composition. It is essential for the optimal function of numerous enzymes that are involved in mitochondrial energy metabolism (Wikipedia). Cardiolipin biosynthesis occurs mainly in the mitochondria, but there also exists an alternative synthesis route for CDP-diacylglycerol that takes place in the endoplasmic reticulum. This second route may supplement this pathway. All membrane-localized enzymes are coloured dark green in the image. First, dihydroxyacetone phosphate (or glycerone phosphate) from glycolysis is used by the cytosolic enzyme glycerol-3-phosphate dehydrogenase [NAD(+)] to synthesize sn-glycerol 3-phosphate. Second, the mitochondrial outer membrane enzyme glycerol-3-phosphate acyltransferase esterifies an acyl-group to the sn-1 position of sn-glycerol 3-phosphate to form 1-acyl-sn-glycerol 3-phosphate (lysophosphatidic acid or LPA). Third, the enzyme 1-acyl-sn-glycerol-3-phosphate acyltransferase converts LPA into phosphatidic acid (PA or 1,2-diacyl-sn-glycerol 3-phosphate) by esterifying an acyl-group to the sn-2 position of the glycerol backbone. PA is then transferred to the inner mitochondrial membrane to continue cardiolipin synthesis. Fourth, magnesium-dependent phosphatidate cytidylyltransferase catalyzes the conversion of PA into CDP-diacylglycerol. Fifth, CDP-diacylglycerol--glycerol-3-phosphate 3-phosphatidyltransferase synthesizes phosphatidylglycerophosphate (PGP). Sixth, phosphatidylglycerophosphatase and protein-tyrosine phosphatase dephosphorylates PGP to form phosphatidylglycerol (PG). Last, cardiolipin synthase catalyzes the synthesis of cardiolipin by transferring a phosphatidyl group from a second CDP-diacylglycerol to PG. It requires a divalent metal cation cofactor.

Reactions among these elements
1. Dihydroxyacetone phosphate + NADH => Glycerol 3-phosphate + NAD; catalyst: Glycerol-3-phosphate dehydrogenase [NAD(+)], cytoplasmic (GPD1)
2. Octanoyl-CoA + Glycerol 3-phosphate => Coenzyme A + LysoPA(8:0/0:0); catalyst: Glycerol-3-phosphate acyltransferase (GPAM)

Proteins
Glycerol-3-phosphate dehydrogenase [NAD(+)], cytoplasmic (GPD1, P21695); 1-Acyl-sn-glycerol-3-phosphate acyltransferase epsilon (AGPAT5, Q9NUQ2); Phosphatidate cytidylyltransferase 2 (CDS2, O95674); CDP-diacylglycerol--glycerol-3-phosphate 3-phosphatidyltransferase, mitochondrial (PGS1, Q32NB8); Phosphatidylglycerophosphatase and protein-tyrosine phosphatase 1 (PTPMT1, Q8WUK0); Cardiolipin synthase (CRLS1, Q9UJA2); Glycerol-3-phosphate acyltransferase

Genes in the diagram
GPAM

Metabolites
Coenzyme A; Cytidine monophosphate; Cytidine triphosphate; Dihydroxyacetone phosphate; Glycerol 3-phosphate; Hydrogen Ion; LysoPA(8:0/0:0); NAD; NADH; Octanoyl-CoA; PA(8:0/16:0); PG(16:0/16:0); Phosphate; Pyrophosphate; Water

References
PMID 16678169, PMID 21173190, PMID 22409430, PMID 18238778, PMID 16460752, PMID 24549054, PMID 7772607, PMID 14702039, PMID 17974005